AGORA2 Salmonella enterica subsp enterica serovar Enteritidis str PT23: Primary amine metabolism
Organism: Salmonella enterica subsp enterica serovar Enteritidis str PT23
3 reactions and 3 genes.

1. Octopamine hydro-lyase (deaminating) (OPMNHL)
   p-Hydroxyphenylethanolamine ⇌ (4-hydroxyphenyl)acetaldehyde + Ammonium  (cytosol)
   Genes: SEE23_RS46205 or WP_001530644.1

2. NADH:trimethylamine-N-oxide oxidoreductase, irreversible (FTMAORi)
   Flavin adenine dinucleotide oxidized + Water + trimethylamine → Flavin adenine dinucleotide reduced + proton + Trimethylamine N-oxide  (cytosol)
   Genes: SEE23_RS33825

3. NADH:trimethylamine-N-oxide oxidorductase, irreversible (NTMAORi)
   2 proton + Nicotinamide adenine dinucleotide - reduced + Trimethylamine N-oxide → Water + Nicotinamide adenine dinucleotide + trimethylamine  (cytosol)
   Genes: SEE23_RS33825

Genes: SEE23_RS33825, SEE23_RS46205, WP_001530644.1